# Lipoic acid metabolism - Klebsiella ornithinolytica B6
KEGG pathway ror00785
Organism: Klebsiella ornithinolytica B6 (Prokaryotes > Bacteria > Enterobacteria > Klebsiella)
The steps and any description are KEGG's general ones. This genome's genes are matched to them by orthology.
Class: Metabolism > Metabolism of cofactors and vitamins

[Pyruvate oxidation, pyruvate => acetyl-CoA (module M00307, complete in this genome)]
1. Pyruvate + Thiamin diphosphate => 2-(alpha-Hydroxyethyl)thiamine diphosphate. Pyruvate + Thiamin diphosphate <=> 2-(alpha-Hydroxyethyl)thiamine diphosphate + CO2 (R00014, EC 1.2.4.1). Catalysed by pyruvate dehydrogenase E1 component: aceE (RORB6_14600).
2. 2-(alpha-Hydroxyethyl)thiamine diphosphate + Enzyme N6-(lipoyl)lysine <=> [Dihydrolipoyllysine-residue acetyltransferase] S-acetyldihydrolipoyllysine + Thiamin diphosphate (R03270, EC 1.2.4.1). Catalysed by pyruvate dehydrogenase E1 component: aceE.
3. [Dihydrolipoyllysine-residue acetyltransferase] S-acetyldihydrolipoyllysine => Acetyl-CoA + Enzyme N6-(dihydrolipoyl)lysine. Acetyl-CoA + Enzyme N6-(dihydrolipoyl)lysine <=> CoA + [Dihydrolipoyllysine-residue acetyltransferase] S-acetyldihydrolipoyllysine (R02569, EC 2.3.1.12). Catalysed by pyruvate dehydrogenase E2 component (dihydrolipoyllysine-residue acetyltransferase): aceF (RORB6_14595).
  Alternative to steps 1-3: Pyruvate => Acetyl-CoA. Pyruvate + CoA + NAD+ <=> Acetyl-CoA + CO2 + NADH + H+ (R00209, EC 1.2.1.104). Catalysed by pyruvate dehydrogenase E1 component: aceE; dihydrolipoyl dehydrogenase: RORB6_14590; pyruvate dehydrogenase E2 component (dihydrolipoyllysine-residue acetyltransferase): aceF. Alternatively: 2 Reduced ferredoxin + Acetyl-CoA + CO2 + 2 H+ <=> 2 Oxidized ferredoxin + Pyruvate + CoA (R01196, EC 1.2.7.1). Catalysed by pyruvate-ferredoxin/flavodoxin oxidoreductase: RORB6_07635. Alternatively: Pyruvate + CoA + Oxidized flavodoxin <=> Acetyl-CoA + CO2 + Reduced flavodoxin (R10866, EC 1.2.8.1). Catalysed by pyruvate-ferredoxin/flavodoxin oxidoreductase: RORB6_07635.
4. Enzyme N6-(dihydrolipoyl)lysine <=> Enzyme N6-(lipoyl)lysine. Enzyme N6-(dihydrolipoyl)lysine + NAD+ <=> Enzyme N6-(lipoyl)lysine + NADH + H+ (R07618, EC 1.8.1.4). Catalysed by dihydrolipoyl dehydrogenase: RORB6_14590.

[Lipoic acid biosynthesis, plants and bacteria, octanoyl-ACP => dihydrolipoyl-E2/H (module M00881, complete in this genome)]
1. Octanoyl-[acp] => [Lipoyl-carrier protein E2]-N6-octanoyl-L-lysine. Octanoyl-[acp] + Lipoyl-carrier protein E2 <=> [Lipoyl-carrier protein E2]-N6-octanoyl-L-lysine + Acyl-carrier protein (R12427, EC 2.3.1.181). Catalysed by lipoyl(octanoyl) transferase: RORB6_11755.
2. [Lipoyl-carrier protein E2]-N6-octanoyl-L-lysine => Enzyme N6-(dihydrolipoyl)lysine. [Lipoyl-carrier protein E2]-N6-octanoyl-L-lysine + [Fe-S] cluster scaffold protein carrying a [4Fe-4S]2+ cluster + 2 S-Adenosyl-L-methionine + 2 Reduced [2Fe-2S] ferredoxin + 8 H+ <=> Enzyme N6-(dihydrolipoyl)lysine + [Fe-S] cluster scaffold protein + 2 Hydrogen sulfide + 4 Fe2+ + 2 L-Methionine + 2 5'-Deoxyadenosine + 2 Oxidized [2Fe-2S] ferredoxin (R12423, EC 2.8.1.8). Catalysed by lipoyl synthase: RORB6_11765.
3. From the substrate of step 1: Octanoyl-[acp] => [Glycine cleavage system H]-N6-octanoyl-L-lysine. Octanoyl-[acp] + Glycine cleavage system H <=> [Glycine cleavage system H]-N6-octanoyl-L-lysine + Acyl-carrier protein (R12428, EC 2.3.1.181). Catalysed by lipoyl(octanoyl) transferase: RORB6_11755.
4. [Glycine cleavage system H]-N6-octanoyl-L-lysine => Dihydrolipoylprotein. [Glycine cleavage system H]-N6-octanoyl-L-lysine + [Fe-S] cluster scaffold protein carrying a [4Fe-4S]2+ cluster + 2 S-Adenosyl-L-methionine + 2 Reduced [2Fe-2S] ferredoxin + 8 H+ <=> Dihydrolipoylprotein + [Fe-S] cluster scaffold protein + 2 Hydrogen sulfide + 4 Fe2+ + 2 L-Methionine + 2 5'-Deoxyadenosine + 2 Oxidized [2Fe-2S] ferredoxin (R12424, EC 2.8.1.8). Catalysed by lipoyl synthase: RORB6_11765.

[Glycine cleavage system (module M00621, complete in this genome)]
1. Glycine + Lipoylprotein <=> [Protein]-S8-aminomethyldihydrolipoyllysine + CO2 (R03425, EC 1.4.4.2). Catalysed by glycine cleavage system P protein (glycine dehydrogenase): RORB6_22820.
2. [Protein]-S8-aminomethyldihydrolipoyllysine + Tetrahydrofolate <=> Dihydrolipoylprotein + 5,10-Methylenetetrahydrofolate + Ammonia (R04125, EC 2.1.2.10). Catalysed by glycine cleavage system T protein (aminomethyltransferase): gcvT (RORB6_22810).
3. Dihydrolipoylprotein <=> Lipoylprotein. Dihydrolipoylprotein + NAD+ <=> Lipoylprotein + NADH + H+ (R03815, EC 1.8.1.4). Catalysed by dihydrolipoyl dehydrogenase: RORB6_14590.
4. From the substrate of step 2: Glycine + Tetrahydrofolate => Ammonia + 5,10-Methylenetetrahydrofolate. Glycine + Tetrahydrofolate + NAD+ <=> 5,10-Methylenetetrahydrofolate + Ammonia + CO2 + NADH + H+ (R01221, EC 1.4.1.27). Catalysed by glycine cleavage system P protein (glycine dehydrogenase): RORB6_22820; dihydrolipoyl dehydrogenase: RORB6_14590; glycine cleavage system T protein (aminomethyltransferase): gcvT; glycine cleavage system H protein: RORB6_22815.

[Further reactions]
  2-Oxoglutarate + Thiamin diphosphate => 3-Carboxy-1-hydroxypropyl-ThPP. 2-Oxoglutarate + Thiamin diphosphate <=> 3-Carboxy-1-hydroxypropyl-ThPP + CO2 (R00621, EC 1.2.4.2). Catalysed by 2-oxoglutarate dehydrogenase E1 component: sucA (RORB6_11440).
  3-Carboxy-1-hydroxypropyl-ThPP + Enzyme N6-(lipoyl)lysine <=> [Dihydrolipoyllysine-residue succinyltransferase] S-succinyldihydrolipoyllysine + Thiamin diphosphate (R03316, EC 1.2.4.2). Catalysed by 2-oxoglutarate dehydrogenase E1 component: sucA.
  [Dihydrolipoyllysine-residue succinyltransferase] S-glutaryldihydrolipoyllysine => Enzyme N6-(dihydrolipoyl)lysine + Glutaryl-CoA. Glutaryl-CoA + Enzyme N6-(dihydrolipoyl)lysine <=> CoA + [Dihydrolipoyllysine-residue succinyltransferase] S-glutaryldihydrolipoyllysine (R02571, EC 2.3.1.61). Catalysed by 2-oxoglutarate dehydrogenase E2 component (dihydrolipoamide succinyltransferase): RORB6_11435.
  [Dihydrolipoyllysine-residue succinyltransferase] S-succinyldihydrolipoyllysine => Succinyl-CoA + Enzyme N6-(dihydrolipoyl)lysine. Succinyl-CoA + Enzyme N6-(dihydrolipoyl)lysine <=> CoA + [Dihydrolipoyllysine-residue succinyltransferase] S-succinyldihydrolipoyllysine (R02570, EC 2.3.1.61). Catalysed by 2-oxoglutarate dehydrogenase E2 component (dihydrolipoamide succinyltransferase): RORB6_11435.
  (R)-Lipoate => Lipoyl-AMP. ATP + (R)-Lipoate <=> Diphosphate + Lipoyl-AMP (R07770, EC 6.3.1.20). Catalysed by lipoate---protein ligase: lplA (RORB6_15275).
  Octanoic acid => [Lipoyl-carrier protein E2]-N6-octanoyl-L-lysine. ATP + Octanoic acid + Lipoyl-carrier protein E2 <=> [Lipoyl-carrier protein E2]-N6-octanoyl-L-lysine + AMP + Diphosphate (R12429, EC 6.3.1.20). Catalysed by lipoate---protein ligase: lplA.
  (R)-Lipoate => Lipoylprotein. ATP + (R)-Lipoate + Glycine cleavage system H <=> Lipoylprotein + AMP + Diphosphate (R12433, EC 6.3.1.20). Catalysed by lipoate---protein ligase: lplA.
  Dihydrolipoate => Dihydrolipoyl-AMP. ATP + Dihydrolipoate <=> Dihydrolipoyl-AMP + Diphosphate (R12434). Catalysed by lipoate---protein ligase: lplA.
  (R)-Lipoate => Enzyme N6-(lipoyl)lysine. ATP + (R)-Lipoate + Lipoyl-carrier protein E2 <=> Enzyme N6-(lipoyl)lysine + AMP + Diphosphate (R12449, EC 6.3.1.20). Catalysed by lipoate---protein ligase: lplA.

[Modules complete in this genome]
  Glycine cleavage system (M00621)
  Pyruvate oxidation, pyruvate => acetyl-CoA (M00307)
  Lipoic acid biosynthesis, plants and bacteria, octanoyl-ACP => dihydrolipoyl-E2/H (M00881)
